One subsystem of GCA_030296915.1 (dienerlab/2026_strain_course), a genome-scale metabolic model of an organism or community that the file does not name: 25 reactions and 5 genes.

1. citrate hydroxymutase, EC 4.2.1.3
   Citrate ⇌ Isocitrate  (cytosol)
   Genes: AP028031_1_1618

2. Isocitrate:NADP+ oxidoreductase (decarboxylating), EC 1.1.1.42
   NADP + Isocitrate → CO2 + NADPH + 2-Oxoglutarate  (cytosol)
   Genes: AP028031_1_576

3. Isocitrate:NADP+ oxidoreductase (decarboxylating), EC 1.1.1.42
   NADP + Isocitrate ⇌ H+ + NADPH + Oxalosuccinate  (cytosol)
   Genes: AP028031_1_576

4. oxalosuccinate carboxy-lyase (2-oxoglutarate-forming), EC 1.1.1.42
   H+ + Oxalosuccinate → CO2 + 2-Oxoglutarate  (cytosol)
   Genes: AP028031_1_576

5. Isocitrate:NADP+ oxidoreductase, EC 1.1.1.42
   NADP + D-threo-Isocitric acid ⇌ H+ + NADPH + Oxalosuccinate  (cytosol)
   Genes: AP028031_1_576

6. Isocitrate:NADP+ oxidoreductase, EC 1.1.1.42
   NADP + D-erythro-Isocitric acid ⇌ H+ + NADPH + Oxalosuccinate  (cytosol)
   Genes: AP028031_1_576

7. isocitrate hydro-lyase (cis-aconitate-forming), EC 4.2.1.3
   Isocitrate ⇌ H2O + cis-Aconitate  (cytosol)
   Genes: AP028031_1_1618

8. citrate hydro-lyase (cis-aconitate-forming), EC 4.2.1.3
   Citrate ⇌ H2O + cis-Aconitate  (cytosol)
   Genes: AP028031_1_1618

9. isocitrate hydro-lyase (cis-aconitate-forming), EC 4.2.1.3
   D-threo-Isocitric acid ⇌ H2O + cis-Aconitate  (cytosol)
   Genes: AP028031_1_1618

10. isocitrate hydro-lyase (cis-aconitate-forming), EC 4.2.1.3
   D-erythro-Isocitric acid ⇌ H2O + cis-Aconitate  (cytosol)
   Genes: AP028031_1_1618

11. citrate hydroxymutase, EC 4.2.1.3
   Citrate ⇌ D-threo-Isocitric acid  (cytosol)
   Genes: AP028031_1_1618

12. Isocitrate:NADP+ oxidoreductase (decarboxylating), EC 1.1.1.42
   NADP + D-threo-Isocitric acid → CO2 + NADPH + 2-Oxoglutarate  (cytosol)
   Genes: AP028031_1_576

13. citrate hydroxymutase, EC 4.2.1.3
   Citrate ⇌ D-erythro-Isocitric acid  (cytosol)
   Genes: AP028031_1_1618

14. Isocitrate:NADP+ oxidoreductase (decarboxylating), EC 1.1.1.42
   NADP + D-erythro-Isocitric acid → CO2 + NADPH + 2-Oxoglutarate  (cytosol)
   Genes: AP028031_1_576

15. Pyruvate:carbon-dioxide ligase (ADP-forming), EC 6.4.1.1
   Pyruvate + ATP + H2CO3 → Phosphate + H+ + ADP + Oxaloacetate  (cytosol)
   Genes: AP028031_1_884

16. pyruvate ferredoxin oxidoreductase, EC 1.2.7.1
   H+ + CO2 + Acetyl-CoA + 2 Reducedferredoxin ⇌ Pyruvate + CoA + 2 Oxidizedferredoxin  (cytosol)
   Genes: AP028031_1_1271 and AP028031_1_1272

17. PDH2, EC 1.2.7.1
   2 H+ + Pyruvate + CoA + FMN → CO2 + Acetyl-CoA + FMNH2  (cytosol)
   Genes: AP028031_1_1271 and AP028031_1_1272

18. 2-oxobutanoate:ferredoxin 2-oxidoreductase (CoA-propionylating), EC 1.2.7.1
   CoA + 2-Oxobutyrate + 2 Oxidizedferredoxin → H+ + CO2 + Propionyl-CoA + 2 Reducedferredoxin  (cytosol)
   Genes: AP028031_1_1272

19. fumarate reductase, EC 1.3.5.1
   Fumarate + Menaquinol 8 → Succinate + Menaquinone 8  (cytosol)

20. fumarate reductase complex (i.e. FRD, involved in anaerobic respiration, repressed in aerobic respiration), EC 1.3.5.1
   Succinate + Ubiquinone-8 → Fumarate + Ubiquinol-8  (cytosol)

21. fumarate reductase, EC 1.3.5.1
   Fumarate + 2-Demethylmenaquinol 8 → Succinate + 2-Demethylmenaquinone 8  (cytosol)

22. Succinic dehydrogenase, EC 1.3.5.1
   Succinate + Ubiquinone-6 → Fumarate + Ubiquinol-6  (cytosol)

23. fumarate reductase, EC 1.3.5.1
   Fumarate + Menaquinol6 → Succinate + Menaquinone6  (cytosol)

24. succinate dehydrogenase (menaquinol 7:0 proton), EC 1.3.5.1
   Fumarate [cytosol] + mql7 [extracellular space] ⇌ Succinate [cytosol] + Menaquinone 7 [extracellular space]

25. succinate dehydrogenase (methylmenaquinol 7: 0proton), EC 1.3.5.1
   Fumarate [cytosol] + methymenaquinol 7 [extracellular space] → Succinate [cytosol] + methylmenaquinone 7 [extracellular space]

Genes: AP028031_1_576, AP028031_1_884, AP028031_1_1618, AP028031_1_1271, AP028031_1_1272

Subsystem: reductive TCA cycle I